# Glyoxylate and dicarboxylate metabolism - Buchnera aphidicola Bp (Baizongia pistaciae)
KEGG pathway bab00630
Organism: Buchnera aphidicola Bp (Baizongia pistaciae) (Prokaryotes > Bacteria > Enterobacteria > Buchnera)
Genes are placed on KEGG's reference pathway by orthology. The organism may not use every step.
Class: Metabolism > Carbohydrate metabolism

Reactions:
Glycine => L-Serine. 5,10-Methylenetetrahydrofolate + Glycine + H2O <=> Tetrahydrofolate + L-Serine (R00945, EC 2.1.2.1). Catalysed by glycine hydroxymethyltransferase: glyA (bbp_268).
Glycine => Ammonia. Glycine + Tetrahydrofolate + NAD+ <=> 5,10-Methylenetetrahydrofolate + Ammonia + CO2 + NADH + H+ (R01221, EC 1.4.1.27). Catalysed by dihydrolipoyl dehydrogenase: lpdA (bbp_191).
